Path2Models BMID000000142125: genome-scale metabolic model of Blattabacterium sp. (Panesthia angustipennis spadica) str. BPAA
Generated automatically from KEGG and MetaCyc with the SuBliMinaL Toolbox for the Path2Models project (PMID 24180668). The file also holds 551 placeholder transport steps without genes, one for each metabolite, which are not listed.

The model has 479 reactions, 1044 metabolites and 233 genes. Metabolites by compartment: intracellular 506, extracellular 505, biomass 33.
The model assigns no subsystems; reactions are grouped by the KEGG pathway of their KEGG reaction, so a group may be only a fragment of its pathway. Arrows are two-way because the pipeline did not curate directions.

Subsystems (reactions, genes):
- Purine metabolism: 57, 31
- Fatty acid biosynthesis: 41, 10
- Pyrimidine metabolism: 33, 25
- Phenylalanine, tyrosine and tryptophan biosynthesis: 28, 18
- Citrate cycle (TCA cycle): 25, 21
- One carbon pool by folate: 24, 10
- Valine, leucine and isoleucine biosynthesis: 24, 10
- Aminoacyl-tRNA biosynthesis: 22, 22
- Carbon fixation in photosynthetic organisms: 19, 13
- Glycolysis / Gluconeogenesis: 19, 19
- Pyruvate metabolism: 19, 23
- Folate biosynthesis: 19, 7
- Glycine, serine and threonine metabolism: 18, 16
- Cysteine and methionine metabolism: 18, 8
- Carbon fixation pathways in prokaryotes: 17, 27
- Reactions with no subsystem: 15, 25
- Alanine, aspartate and glutamate metabolism: 15, 11
- Arginine and proline metabolism: 15, 12
- Lysine biosynthesis: 13, 10
- Peptidoglycan biosynthesis: 13, 9
- Methane metabolism: 11, 14
- Ubiquinone and other terpenoid-quinone biosynthesis: 11, 8
- Pentose phosphate pathway: 10, 8
- Valine, leucine and isoleucine degradation: 10, 9
- Pantothenate and CoA biosynthesis: 10, 8
- Histidine metabolism: 10, 8
- Riboflavin metabolism: 9, 5
- Vitamin B6 metabolism: 9, 5
- Nicotinate and nicotinamide metabolism: 9, 5
- Biotin metabolism: 8, 4
- Selenocompound metabolism: 7, 5
- Fructose and mannose metabolism: 6, 3
- Glyoxylate and dicarboxylate metabolism: 6, 5
- Butanoate metabolism: 6, 11
- Glycerophospholipid metabolism: 6, 5
- Tyrosine metabolism: 5, 3
- Amino sugar and nucleotide sugar metabolism: 5, 3
- Sulfur metabolism: 5, 3
- C5-Branched dibasic acid metabolism: 5, 7
- Biosynthesis of unsaturated fatty acids: 4, 3
- D-Glutamine and D-glutamate metabolism: 4, 4
- Nitrogen metabolism: 4, 2
- Phenylalanine metabolism: 4, 2
- Thiamine metabolism: 4, 3
- Lipoic acid metabolism: 4, 2
- Terpenoid backbone biosynthesis: 4, 4
- Propanoate metabolism: 3, 6
- Glucosinolate biosynthesis: 3, 1
- Glycerolipid metabolism: 3, 2
- Porphyrin and chlorophyll metabolism: 3, 3
- Lysine degradation: 2, 3
- Novobiocin biosynthesis: 2, 3
- Isoquinoline alkaloid biosynthesis: 2, 2
- Tropane, piperidine and pyridine alkaloid biosynthesis: 2, 2
- Lipopolysaccharide biosynthesis: 2, 2
- Inositol phosphate metabolism: 1, 1
- Pentose and glucuronate interconversions: 1, 1
- Biosynthesis of siderophore group nonribosomal peptides: 1, 1
- Atrazine degradation: 1, 2
- Taurine and hypotaurine metabolism: 1, 2
- Benzoxazinoid biosynthesis: 1, 1
- D-Alanine metabolism: 1, 1
- Tetracycline biosynthesis: 1, 4
- Aflatoxin biosynthesis: 1, 4
- Streptomycin biosynthesis: 1, 1
- Polyketide sugar unit biosynthesis: 1, 1
- Starch and sucrose metabolism: 1, 1
- Cyanoamino acid metabolism: 1, 1
- Glutathione metabolism: 1, 1
- Biosynthesis of ansamycins: 1, 2

Biomass reaction BIOMASS_REACTION: glycine + L-tyrosine zwitterion + L-aspartate(1-) + L-lysinium(1+) + L-threonine zwitterion + L-isoleucine zwitterion + L-leucine zwitterion + L-valine zwitterion + L-argininium(1+) + L-asparagine zwitterion + glutamate(1-) + L-glutamine zwitterion + L-proline + L-histidine zwitterion + L-alanine zwitterion + L-serine + L-cysteine zwitterion + L-methionine zwitterion + L-phenylalanine + L-tryptophan zwitterion + AMP + GMP(3-) + CMP + UMP(2-) + dAMP + dGMP(2-) + dCMP(2-) + dTMP + glycogen + ATP => ADP + phosphate + biomass